Model Exported from COBRA Toolbox (emilpaulitz/PCM): Metabolism of cofactors and vitamins: Porphyrin and chlorophyll metabolism
Organism: an organism or community that the file does not name
42 reactions and 47 genes.

1. cob(II)yrinic acid a,c-diamide reductase (NanoG1266), EC 1.16.8.1
   Reduced FMN + 2 Cob(II)yrinate diamide => 3 H+ + Riboflavin-5-phosphate + 2 Cob(I)yrinate diamide  (chloroplast)

2. precorrin-4 c11-methyltransferase (NanoG1291), EC 2.1.1.133
   S-Adenosyl-L-methionine + Precorrin 4 => H+ + S-Adenosyl-L-homocysteine + Precorrin 5  (chloroplast)
   Genes: COBRAProtein403

3. cobalt-precorrin-4 methyltransferase (NanoG1292), EC 2.1.1.271
   S-Adenosyl-L-methionine + Cobalt-precorrin 4 => S-Adenosyl-L-homocysteine + Cobalt-precorrin 5A  (chloroplast)
   Genes: COBRAProtein403

4. threonine-phosphate synthase (NanoG1298), EC 2.7.1.177
   Adenosine 5'-triphosphate + L-Threonine => H+ + Adenosine 5'-diphosphate + L-Threonine O-3-phosphate  (chloroplast)
   Note: GAP FILL; No references. Prdicted by pathway Tools. Neighboring reactions indicate likeliness of this reaction to be present in Nannochloropsis gaditana. No evidence from Literrature

5. threonine-phosphate decarboxylase (NanoG1290), EC 4.1.1.81
   H+ + L-Threonine O-3-phosphate => CO2 + D-1-Aminopropan-2-ol O-phosphate  (chloroplast)
   Genes: COBRAProtein430 or COBRAProtein399 or COBRAProtein398

6. adenosylcobinamide-phosphate synthase (NanoG1262), EC 6.3.1.10
   Adenosine 5'-triphosphate + Adenosyl cobyrinate hexaamide + D-1-Aminopropan-2-ol O-phosphate => 2 H+ + Adenosine 5'-diphosphate + Orthophosphate + Adenosyl cobinamide phosphate  (chloroplast)

7. Adenosyl cobinamide phosphate guanyltransferase (NanoG1261), EC 2.7.1.156
   H+ + Guanosine 5-triphosphate + Adenosyl cobinamide phosphate => Diphosphate + adenosylcobinamide-GDP  (chloroplast)

8. adenosylcobinamide-GDP ribazoletransferase (NanoG1265), EC 2.7.8.26
   adenosylcobinamide-GDP + alpha-Ribazole 5'-phosphate => H+ + Adenosylcobalamin 5'-phosphate + Guanosine 5'-phosphate  (chloroplast)
   Genes: COBRAProtein387

9. uroporphyrinogen decarboxylase (NanoG1300), EC 4.1.1.37
   4 H+ + Uroporphyrinogen I => 4 CO2 + Coproporphyrinogen I  (chloroplast)
   Genes: COBRAProtein132 or COBRAProtein303

10. cob(i)yrinic acid a,c-diamide adenosyltransferase (NanoG1306), EC 2.5.1.17
   Adenosine 5'-triphosphate + Cob(I)inamide => Triphosphate + Adenosylcobinamide  (chloroplast)
   Genes: COBRAProtein312 or COBRAProtein552

11. cob(i)yrinic acid a,c-diamide adenosyltransferase (NanoG1308), EC 2.5.1.17
   Adenosine 5'-triphosphate + Cob(I)alamin => Triphosphate + Cobamide coenzyme  (chloroplast)
   Genes: COBRAProtein312 or COBRAProtein552

12. sirohydrochlorin ferrochelatase (NanoG1258), EC 4.99.1.4
   Iron 2+ + Sirohydrochlorin <=> 2 H+ + Siroheme  (chloroplast)
   Genes: COBRAProtein62

13. protochlorophyllide reductase (NanoG1259), EC 1.3.1.33
   H+ + Reduced nicotinamide adenine dinucleotide phosphate + 2,4-Divinylprotochlorophyllide <=> NADP+ + Divinyl chlorophyllide a  (chloroplast)
   Genes: COBRAProtein209 or COBRAProtein116 or COBRAProtein413

14. precorrin-2 dehydrogenase (NanoG1260), EC 1.3.1.76
   NAD+ + Dihydrosirohydrochlorin <=> 2 H+ + Reduced nicotinamide adenine dinucleotide + Sirohydrochlorin  (chloroplast)
   Genes: COBRAProtein476

15. Nad(p)h biliverdin reductase (NanoG1264), EC 1.3.1.24
   H+ + Reduced nicotinamide adenine dinucleotide phosphate + Biliverdin => NADP+ + bilirubin  (chloroplast)

16. glutamate-tRNA ligase (NanoG1268), EC 6.1.1.17
   L-Glutamate + Adenosine 5'-triphosphate + tRNA(Glu) => Diphosphate + Adenosine 5'-monophosphate + L-Glutamyl-tRNA(Glu)  (chloroplast)
   Genes: COBRAProtein38 or COBRAProtein21 or COBRAProtein141 or COBRAProtein7

17. glutamyl-trna reductase (NanoG1289), EC 1.2.1.70
   H+ + Reduced nicotinamide adenine dinucleotide phosphate + L-Glutamyl-tRNA(Glu) => NADP+ + tRNA(Glu) + L-Glutamate 1-semialdehyde  (chloroplast)
   Genes: COBRAProtein334

18. glutamate-1-semialdehyde 2,1-aminomutase (NanoG1285), EC 5.4.3.8
   L-Glutamate 1-semialdehyde => H+ + 5-Aminolevulinate  (chloroplast)
   Genes: COBRAProtein489 or COBRAProtein283

19. porphobilinogen synthase (NanoG1278), EC 4.2.1.24
   H+ + 2 5-Aminolevulinate => 2 H2O + Porphobilinogen  (chloroplast)
   Genes: COBRAProtein87

20. hydroxymethylbilane synthase (NanoG1273), EC 2.5.1.61
   H2O + 4 Porphobilinogen => 4 H+ + 4 Ammonia + Hydroxymethylbilane  (chloroplast)
   Genes: COBRAProtein137 or COBRAProtein32

21. uroporphyrinogen-iii synthase (NanoG1304), EC 4.2.1.75
   Hydroxymethylbilane => H2O + Uroporphyrinogen III  (chloroplast)
   Genes: COBRAProtein204

22. uroporphyrinogen-iii c-methyltransferase (NanoG1295), EC 2.1.1.107
   2 S-Adenosyl-L-methionine + Uroporphyrinogen III => H+ + 2 S-Adenosyl-L-homocysteine + Dihydrosirohydrochlorin  (chloroplast)
   Genes: COBRAProtein476

23. uroporphyrinogen decarboxylase (NanoG1302), EC 4.1.1.37
   4 H+ + Uroporphyrinogen III => 4 CO2 + Coproporphyrinogen III  (chloroplast)
   Genes: COBRAProtein132 or COBRAProtein303

24. coproporphyrinogen oxidase (NanoG1293), EC 1.3.3.3
   2 H+ + Oxygen + Coproporphyrinogen III => 2 H2O + 2 CO2 + Protoporphyrinogen IX  (chloroplast)
   Genes: COBRAProtein553 or COBRAProtein474 or COBRAProtein432

25. protoporphyrinogen oxidase (NanoG1283), EC 1.3.3.4
   3 Oxygen + Protoporphyrinogen IX => 3 Hydrogen peroxide + Protoporphyrin IX  (chloroplast)
   Genes: COBRAProtein470 or COBRAProtein218

26. ferrochelatase (NanoG1277), EC 4.99.1.1
   Iron 2+ + Protoporphyrin IX => 2 H+ + Proto Heme  (chloroplast)
   Genes: COBRAProtein80

27. heme oxygenase (biliverdin-producing) (NanoG1272), EC 1.14.99.3
   5 H+ + 3 Reduced nicotinamide adenine dinucleotide phosphate + 3 Oxygen + Proto Heme => 3 H2O + 3 NADP+ + Iron 2+ + Biliverdin + Carbon monoxide  (chloroplast)
   Genes: COBRAProtein453

28. 15,16-dihydrobiliverdin:ferredoxin oxidoreductase (NanoG1288), EC 1.3.7.2
   4 H+ + Reduced ferredoxin + Biliverdin => Oxidized ferredoxin + 15,16-Dihydrobiliverdin  (chloroplast)
   Genes: COBRAProtein322

29. phycoerythrobilin:ferredoxin oxidoreductase (NanoG1275), EC 1.3.7.3
   Reduced ferredoxin + 15,16-Dihydrobiliverdin => Oxidized ferredoxin + (3Z)-Phycoerythrobilin  (chloroplast)
   Genes: COBRAProtein68

30. ferroxidase (NanoG1284), EC 1.16.3.1
   4 H+ + Oxygen + 4 Iron 2+ => 2 H2O + 4 Iron 3+  (chloroplast)
   Genes: COBRAProtein223

31. magnesium chelatase (NanoG1310), EC 6.6.1.1
   Adenosine 5'-triphosphate + H2O + Protoporphyrin IX + Magnesium cation => 3 H+ + Adenosine 5'-diphosphate + Orthophosphate + Magnesium protoporphyrin IX  (chloroplast)
   Genes: COBRAProtein578 or COBRAProtein567 or COBRAProtein316

32. magnesium protoporphyrin ix methyltransferase (NanoG1276), EC 2.1.1.11
   H+ + S-Adenosyl-L-methionine + Magnesium protoporphyrin IX => S-Adenosyl-L-homocysteine + Magnesium-protoporphyrin IX 13-monomethyl ester  (chloroplast)
   Genes: COBRAProtein72

33. Mg-protoporphyrin IX monomethyl ester (oxidative) cyclase I (NanoG1269), EC 1.14.13.81
   H+ + Reduced nicotinamide adenine dinucleotide phosphate + Oxygen + Magnesium-protoporphyrin IX 13-monomethyl ester => H2O + NADP+ + 13(1)-Hydroxy-magnesium-protoporphyrin IX 13-monomethyl ester  (chloroplast)
   Genes: COBRAProtein579
   Note: GAP FILL; No references. Neighboring reactions and Subcellular localization prediction methods and indicate that the reaction most likely takes place in the chloroplast. Gene matches with C. reinhardtii were identified. Genes from C. reinhardtii.

34. Mg-protoporphyrin IX monomethyl ester (oxidative) cyclase II (NanoG1270), EC 1.14.13.81
   H+ + Reduced nicotinamide adenine dinucleotide phosphate + Oxygen + 13(1)-Hydroxy-magnesium-protoporphyrin IX 13-monomethyl ester => 2 H2O + NADP+ + 13(1)-Oxo-magnesium-protoporphyrin IX 13-monomethyl ester  (chloroplast)
   Genes: COBRAProtein579
   Note: GAP FILL; No references. Neighboring reactions and Subcellular localization prediction methods and indicate that the reaction most likely takes place in the chloroplast. Gene matches with C. reinhardtii were identified. Genes from C. reinhardtii.

35. Mg-protoporphyrin IX monomethyl ester (oxidative) cyclase III (NanoG1271), EC 1.14.13.81
   Reduced nicotinamide adenine dinucleotide phosphate + Oxygen + 13(1)-Oxo-magnesium-protoporphyrin IX 13-monomethyl ester => 2 H2O + NADP+ + 2,4-Divinylprotochlorophyllide  (chloroplast)
   Genes: COBRAProtein579
   Note: GAP FILL; No references. Neighboring reactions and Subcellular localization prediction methods and indicate that the reaction most likely takes place in the chloroplast. Gene matches with C. reinhardtii were identified. Genes from C. reinhardtii.

36. divinyl chlorophyllide a 8-vinyl-reductase (NanoG1294), EC 1.3.1.75
   H+ + Reduced nicotinamide adenine dinucleotide phosphate + 2,4-Divinylprotochlorophyllide => NADP+ + Protochlorophyllide  (chloroplast)
   Genes: COBRAProtein461

37. protochlorophyllide reductase (NanoG1279), EC 1.3.1.33
   H+ + Reduced nicotinamide adenine dinucleotide phosphate + Protochlorophyllide => NADP+ + Chlorophyllide a  (chloroplast)
   Genes: COBRAProtein209 or COBRAProtein116 or COBRAProtein413

38. chlorophyllide a oxygenase (NanoG1281), EC 1.14.13.122
   2 H+ + Reduced nicotinamide adenine dinucleotide phosphate + Oxygen + Chlorophyllide a => H2O + NADP+ + 7(1)-Hydroxychlorophyllide a  (chloroplast)
   Genes: COBRAProtein183 or COBRAProtein126 or COBRAProtein277

39. chlorphyll b reductase; chlorophyllide a oxygenase (NanoG1282), EC 1.14.13.122
   Reduced nicotinamide adenine dinucleotide phosphate + Oxygen + 7(1)-Hydroxychlorophyllide a => 2 H2O + NADP+ + Chlorophyllide b  (chloroplast)
   Genes: COBRAProtein183 or COBRAProtein126 or COBRAProtein277

40. Chlorophyllide-b:phytyl-diphosphate phytyltransferase (@Chl_R09067_h), EC 2.5.1.62
   Phytyl diphosphate + Chlorophyllide b => Diphosphate + Chlorophyll b  (chloroplast)
   Genes: COBRAProtein667 Closed in the default model.

41. chlorophyll synthase (NanoG1296), EC 2.5.1.62
   H+ + Phytyl diphosphate + Chlorophyllide a => Diphosphate + Chlorophyll a  (chloroplast)
   Genes: COBRAProtein509 or COBRAProtein526

42. coproporphyrinogen dehydrogenase (NanoG1297), EC 1.3.99.22
   2 S-Adenosyl-L-methionine + Coproporphyrinogen III => 2 CO2 + 2 L-Methionine + Protoporphyrinogen IX + 2 5'-Deoxyadenosine  (chloroplast)
   Genes: COBRAProtein553